# Phosphatidylcholine Biosynthesis PC(20:3(8Z,11Z,14Z)/22:6(4Z,7Z,10Z,13Z,16Z,19Z)) (SMP0087097, PW088116)

Organism: Rattus norvegicus
Category: Metabolic
Propagated by homology from PW015576

## Summary
Phosphatidylcholines (PC) are a class of phospholipids that incorporate a phosphocholine headgroup into a diacylglycerol backbone. They are the most abundant phospholipid in eukaryotic cell membranes and has both structural and signalling roles. In eukaryotes, there exist two phosphatidylcholine biosynthesis pathways: the Kennedy pathway and the methylation pathway. The Kennedy pathway begins with the direct phosphorylation of free choline into phosphocholine followed by conversion into CDP-choline and subsequently phosphatidylcholine. It is the major synthesis route in animals. The methylation pathway involves the 3 successive methylations of phosphatidylethanolamine to form phosphatidylcholine. The first reaction of the Kennedy pathway involves the cytosol-localized enzyme choline/ethanolamine kinase catalyzing the conversion of choline into phosphocholine. Second, choline-phosphate cytidylyltransferase, localized to the endoplasmic reticulum membrane, catalyzes the conversion of phosphocholine to CDP-choline. Last, choline/ethanolaminephosphotransferase catalyzes phosphatidylcholine biosynthesis from CDP-choline. It requires either magnesium or manganese ions as cofactors. A parallel Kennedy pathway forms phosphatidylethanolamine from ethanolamine - the only difference being a different enzyme, ethanolamine-phosphate cytidylyltransferase, catalyzing the second step. Phosphatidylethanolamine is also synthesized from phosphatidylserine in the mitochondrial membrane by phosphatidylserine decarboxylase. Phosphatidylethanolamine funnels into the methylation pathway in which phosphatidylethanolamine N-methyltransferase (PEMT) then catalyzes three sequential N-methylation steps to convert phosphatidylethanolamine to phosphatidylcholine. PEMT uses S-adenosyl-L-methionine as a methyl donor.

## Reactions and transport
1. PS(20:3(8Z,11Z,14Z)/22:6(4Z,7Z,10Z,13Z,16Z,19Z)) => PE(20:3(8Z,11Z,14Z)/22:6(4Z,7Z,10Z,13Z,16Z,19Z)) + Carbon dioxide; catalysed by Phosphatidylserine decarboxylase proenzyme, mitochondrial (Pisd)
2. Transport: PE(20:3(8Z,11Z,14Z)/22:6(4Z,7Z,10Z,13Z,16Z,19Z)) [Endoplasmic Reticulum Membrane] => PE(20:3(8Z,11Z,14Z)/22:6(4Z,7Z,10Z,13Z,16Z,19Z)) [Mitochondrial membrane]
3. Transport: PE(20:3(8Z,11Z,14Z)/22:6(4Z,7Z,10Z,13Z,16Z,19Z)) [Mitochondrial Inner Membrane] => PE(20:3(8Z,11Z,14Z)/22:6(4Z,7Z,10Z,13Z,16Z,19Z)) [Mitochondrial membrane]
4. PE(20:3(8Z,11Z,14Z)/22:6(4Z,7Z,10Z,13Z,16Z,19Z)) + S-Adenosylmethionine => S-Adenosylhomocysteine + PE-NMe(20:3(8Z,11Z,14Z)/22:6(4Z,7Z,10Z,13Z,16Z,19Z)); catalysed by Phosphatidylethanolamine N-methyltransferase (Pemt)
5. PE-NMe(20:3(8Z,11Z,14Z)/22:6(4Z,7Z,10Z,13Z,16Z,19Z)) + S-Adenosylmethionine => PE-NMe2(20:3(8Z,11Z,14Z)/22:6(4Z,7Z,10Z,13Z,16Z,19Z)) + S-Adenosylhomocysteine; catalysed by Phosphatidylethanolamine N-methyltransferase (Pemt); EC 2.1.1.71
6. PE-NMe2(20:3(8Z,11Z,14Z)/22:6(4Z,7Z,10Z,13Z,16Z,19Z)) + S-Adenosylmethionine => S-Adenosylhomocysteine + PC(20:3(8Z,11Z,14Z)/22:6(4Z,7Z,10Z,13Z,16Z,19Z)); catalysed by Phosphatidylethanolamine N-methyltransferase (Pemt); EC 2.1.1.71
7. Transport: PC(20:3(8Z,11Z,14Z)/22:6(4Z,7Z,10Z,13Z,16Z,19Z)) [Endoplasmic Reticulum Membrane] => PC(20:3(8Z,11Z,14Z)/22:6(4Z,7Z,10Z,13Z,16Z,19Z)) [Mitochondrial membrane]
8. Ethanolamine + Adenosine triphosphate => Adenosine diphosphate + Hydrogen Ion + O-Phosphoethanolamine; catalysed by Choline/ethanolamine kinase (Chka); EC 2.7.1.82
9. Cytidine triphosphate + O-Phosphoethanolamine => CDP-Ethanolamine + Pyrophosphate; catalysed by Ethanolamine-phosphate cytidylyltransferase (Pcyt2); EC 2.7.7.14
10. CDP-Ethanolamine + DG(20:3(8Z,11Z,14Z)/22:6(4Z,7Z,10Z,13Z,16Z,19Z)/0:0) => Cytidine monophosphate + PE(20:3(8Z,11Z,14Z)/22:6(4Z,7Z,10Z,13Z,16Z,19Z)); catalysed by Cholinephosphotransferase 1 (Chpt1)
11. Choline + Adenosine triphosphate => Adenosine diphosphate + Phosphorylcholine; catalysed by Choline/ethanolamine kinase (Chka)
12. Cytidine triphosphate + Phosphorylcholine => CDP-Choline + Pyrophosphate; catalysed by Choline-phosphate cytidylyltransferase (Pcyt1a); EC 2.7.7.15
13. DG(20:3(8Z,11Z,14Z)/22:6(4Z,7Z,10Z,13Z,16Z,19Z)/0:0) + CDP-Choline => Cytidine monophosphate + PC(20:3(8Z,11Z,14Z)/22:6(4Z,7Z,10Z,13Z,16Z,19Z)) + Hydrogen Ion; catalysed by Cholinephosphotransferase 1 (Chpt1)

## Proteins
Phosphatidylethanolamine N-methyltransferase (Pemt, Q08388); Phosphatidylserine decarboxylase proenzyme, mitochondrial (Pisd, D3ZAW2); Choline-phosphate cytidylyltransferase A (Pcyt1a, P19836); Ethanolamine-phosphate cytidylyltransferase (Pcyt2, O88637); Choline kinase alpha (Chka, Q01134); Cholinephosphotransferase 1 (Chpt1, Q66H21)

## Metabolites
Adenosine diphosphate; Adenosine triphosphate; CDP-Choline; CDP-Ethanolamine; Carbon dioxide; Choline; Cytidine monophosphate; Cytidine triphosphate; DG(20:3(8Z,11Z,14Z)/22:6(4Z,7Z,10Z,13Z,16Z,19Z)/0:0); Ethanolamine; Hydrogen Ion; O-Phosphoethanolamine; PC(20:3(8Z,11Z,14Z)/22:6(4Z,7Z,10Z,13Z,16Z,19Z)); PE(20:3(8Z,11Z,14Z)/22:6(4Z,7Z,10Z,13Z,16Z,19Z)); PE-NMe(20:3(8Z,11Z,14Z)/22:6(4Z,7Z,10Z,13Z,16Z,19Z)); PE-NMe2(20:3(8Z,11Z,14Z)/22:6(4Z,7Z,10Z,13Z,16Z,19Z)); PS(20:3(8Z,11Z,14Z)/22:6(4Z,7Z,10Z,13Z,16Z,19Z)); Phosphorylcholine; Pyrophosphate; S-Adenosylhomocysteine; S-Adenosylmethionine